One subsystem of UACC_257_Zielinski_2017_core (PhysiCelldFBA/dfba_sbml_models), a genome-scale metabolic model of Homo sapiens: 4 reactions and 2 genes.
The model file names no subsystems; reactions are grouped by the subsystem or pathway that their identifiers have in BiGG, VMH, KEGG or MetaCyc, so a group may be only a fragment of its pathway.

reaction | equation | compartment | EC | gene rule | PMID
palmitoyl-CoA desaturase (n-C16:0CoA -> n-C16:1CoA) | H+ + Nicotinamide adenine dinucleotide - reduced + O2 + Palmitoyl-CoA (n-C16:0CoA) → 2 H2O + Hexadecenoyl-CoA (n-C16:1CoA) + Nicotinamide adenine dinucleotide | cytosol | - | SCD | -
fatty-acyl-CoA synthase (n-C18:0CoA) | 3 H+ + Malonyl-CoA + 2 Nicotinamide adenine dinucleotide phosphate - reduced + Palmitoyl-CoA (n-C16:0CoA) → CO2 + Coenzyme A + H2O + 2 Nicotinamide adenine dinucleotide phosphate + Stearoyl-CoA (n-C18:0CoA) | cytosol | 2.3.1.86 | FASN | -
stearoyl-CoA desaturase (n-C18:0CoA -> n-C18:1CoA) | H+ + Nicotinamide adenine dinucleotide - reduced + O2 + Stearoyl-CoA (n-C18:0CoA) → 2 H2O + Nicotinamide adenine dinucleotide + Octadecenoyl-CoA (n-C18:1CoA) | cytosol | - | SCD | -
b-ketoacyl synthetase (palmitate, n-C16:0) | Acetyl-CoA + 20 H+ + 7 Malonyl-CoA + 14 Nicotinamide adenine dinucleotide phosphate - reduced → 7 CO2 + 8 Coenzyme A + 6 H2O + Hexadecanoate (n-C16:0) + 14 Nicotinamide adenine dinucleotide phosphate | cytosol | 2.3.1.41, 2.3.1.85 | FASN | -

Genes: SCD, FASN

Subsystem: Fatty acid elongation